One subsystem of Model Exported from COBRA Toolbox (emilpaulitz/PCM), a genome-scale metabolic model of Arabidopsis thaliana: 12 reactions and 3 genes.

1. GTP 7,8-8,9-dihydrolase (diphosphate-forming), EC 3.5.4.25
   4 H2O, water + Guanosine triphosphate <=> 2 Orthophosphate + Formate + H+, proton + 2,5-Diamino-6-(5-phospho-D-ribosylamino)pyrimidin-4(3H)-one  (chloroplast)
   Genes: T459_28247 or lcl_AYRZ02000001.1_prot_PHT94106.1_1988

2. 5-amino-6-(5-phospho-D-ribitylamino)uracil phosphohydrolase, EC 3.1.3.104
   H2O, water + 5-Amino-6-(5'-phospho-D-ribitylamino)uracil <=> Orthophosphate + 2 H+, proton + 5-Amino-6-(1-D-ribitylamino)uracil  (chloroplast)

3. D-ribulose 5-phosphate formate-lyase (L-3,4-dihydroxybutan-2-one 4-phosphate-forming), EC 4.1.99.12
   H+, proton + Ribulose 5-phosphate => Formate + L-3,4-Dihydroxybutan-2-one 4-phosphate  (chloroplast)
   Genes: T459_28247 or lcl_AYRZ02000001.1_prot_PHT94106.1_1988

4. lumazine synthase; 2.5.1.78
   5-Amino-6-(1-D-ribitylamino)uracil + L-3,4-Dihydroxybutan-2-one 4-phosphate <=> 2 H2O, water + Orthophosphate + 2 H+, proton + 6,7-Dimethyl-8-(D-ribityl)lumazine  (chloroplast)

5. diaminohydroxyphosphoribosylaminopyrimidine deaminase; 3.5.4.26
   H2O, water + H+, proton + 2,5-Diamino-6-(5-phospho-D-ribosylamino)pyrimidin-4(3H)-one => Ammonia + 5-Amino-6-(5'-phosphoribosylamino)uracil  (chloroplast)

6. aminodioxyphosphoribosylaminopyrimidine reductase; 1.1.1.193
   NADPH + H+, proton + 5-Amino-6-(5'-phosphoribosylamino)uracil => NADP+ + 5-Amino-6-(5'-phospho-D-ribitylamino)uracil  (chloroplast)

7. FMN phosphatase; 3.1.3.102
   H2O, water + FMN; Riboflavin-5-phosphate => Orthophosphate + 2 H+, proton + Riboflavin  (chloroplast)
   Genes: T459_15544

8. riboflavin kinase; 2.7.1.26
   Adenosine 5-triphosphate + H+, proton + Riboflavin => Adenosine 5-diphosphate + FMN; Riboflavin-5-phosphate  (chloroplast)

9. FAD synthase; 2.7.7.2
   Adenosine 5-triphosphate + H+, proton + FMN; Riboflavin-5-phosphate => Diphosphate, Pyrophosphate + FAD; Flavin adenine dinucleotide  (chloroplast)

10. FADH2:NADP+ oxidoreductase, EC 1.5.1.30, 1.5.1.45
   NADPH + H+, proton + FAD; Flavin adenine dinucleotide <=> NADP+ + FADH2  (chloroplast)
   Genes: unknown gene
   Note: Added for modeling purpose. Some way of activating FAD must be present

11. riboflavin transporter
   Riboflavin [chloroplast] => Riboflavin [cytosol]
   Note: Riboflavin produced in chloroplasts and metabolized in plastid, cytosol, mitochondrion according to Sandoval et al 2008 ( 10.1074/jbc.M803416200 )

12. riboflavin synthase; 2.5.1.9
   2 6,7-Dimethyl-8-(D-ribityl)lumazine => 5-Amino-6-(1-D-ribitylamino)uracil + Riboflavin  (chloroplast)

Genes: T459_28247, lcl_AYRZ02000001.1_prot_PHT94106.1_1988, T459_15544

Subsystem: Riboflavin metabolism